Purine metabolism - Cyanobacterium sp. IPPAS B-1200
KEGG pathway cyr00230
Organism: Cyanobacterium sp. IPPAS B-1200 (Prokaryotes > Bacteria > Cyanobacteriota > Cyanobacterium)
Genes are placed on KEGG's reference pathway by orthology. The organism may not use every step.
Only part of this genome's gene assignments is listed here.
Class: Metabolism > Nucleotide metabolism

[Adenine ribonucleotide biosynthesis, IMP => ADP,ATP (module M00049, complete in this genome)]
(1) IMP => N6-(1,2-Dicarboxyethyl)-AMP. Reaction R01135.
(2) N6-(1,2-Dicarboxyethyl)-AMP => AMP. N6-(1,2-Dicarboxyethyl)-AMP <=> Fumarate + AMP (R01083, EC 4.3.2.2). Catalysed by adenylosuccinate lyase: purB (A5482_007840).
(3) AMP <=> ADP. ATP + AMP <=> 2 ADP (R00127, EC 2.7.4.3). Catalysed by adenylate kinase: A5482_009860.
(4) ADP <=> ATP. ATP + NDP <=> ADP + Nucleoside triphosphate (R00331, EC 2.7.4.6). Catalysed by nucleoside-diphosphate kinase: ndk (A5482_012260).

[De novo purine biosynthesis, PRPP + glutamine => IMP (module M00048, partly present)]
(1) 5-Phospho-alpha-D-ribose 1-diphosphate + L-Glutamine => 5-Phosphoribosylamine. 5-Phosphoribosylamine + Diphosphate + L-Glutamate <=> L-Glutamine + 5-Phospho-alpha-D-ribose 1-diphosphate + H2O (R01072, EC 2.4.2.14). Catalysed by amidophosphoribosyltransferase: purF (A5482_011720).
(2) 5-Phosphoribosylamine => 5'-Phosphoribosylglycinamide. ATP + 5-Phosphoribosylamine + Glycine <=> ADP + Orthophosphate + 5'-Phosphoribosylglycinamide (R04144, EC 6.3.4.13). Catalysed by phosphoribosylamine---glycine ligase: purD (A5482_002710).
(3) 5'-Phosphoribosylglycinamide => 5'-Phosphoribosyl-N-formylglycinamide. 10-Formyltetrahydrofolate + 5'-Phosphoribosylglycinamide <=> Tetrahydrofolate + 5'-Phosphoribosyl-N-formylglycinamide (R04325, EC 2.1.2.2). Catalysed by phosphoribosylglycinamide formyltransferase 1: purN (A5482_001885).
(4) 5'-Phosphoribosyl-N-formylglycinamide => 2-(Formamido)-N1-(5'-phosphoribosyl)acetamidine. ATP + 5'-Phosphoribosyl-N-formylglycinamide + L-Glutamine + H2O <=> ADP + Orthophosphate + 2-(Formamido)-N1-(5'-phosphoribosyl)acetamidine + L-Glutamate (R04463, EC 6.3.5.3). Catalysed by phosphoribosylformylglycinamidine synthase subunit PurS: purS (A5482_003525); phosphoribosylformylglycinamidine synthase subunit PurQ / glutaminase: purQ (A5482_003520).
(5) 2-(Formamido)-N1-(5'-phosphoribosyl)acetamidine => Aminoimidazole ribotide. ATP + 2-(Formamido)-N1-(5'-phosphoribosyl)acetamidine <=> ADP + Orthophosphate + Aminoimidazole ribotide (R04208, EC 6.3.3.1). Catalysed by phosphoribosylformylglycinamidine cyclo-ligase: purM (A5482_002365).
(6) Aminoimidazole ribotide => 5-Carboxyamino-1-(5-phospho-D-ribosyl)imidazole. Reaction R07404.
(7) 5-Carboxyamino-1-(5-phospho-D-ribosyl)imidazole <=> 1-(5-Phospho-D-ribosyl)-5-amino-4-imidazolecarboxylate (R07405, EC 5.4.99.18). Catalysed by 5-(carboxyamino)imidazole ribonucleotide mutase: purE (A5482_012620).
(8) 1-(5-Phospho-D-ribosyl)-5-amino-4-imidazolecarboxylate <=> 1-(5'-Phosphoribosyl)-5-amino-4-(N-succinocarboxamide)-imidazole. ATP + 1-(5-Phospho-D-ribosyl)-5-amino-4-imidazolecarboxylate + L-Aspartate <=> ADP + Orthophosphate + 1-(5'-Phosphoribosyl)-5-amino-4-(N-succinocarboxamide)-imidazole (R04591, EC 6.3.2.6). Catalysed by phosphoribosylaminoimidazole-succinocarboxamide synthase: purC (A5482_007375).
(9) 1-(5'-Phosphoribosyl)-5-amino-4-(N-succinocarboxamide)-imidazole <=> 1-(5'-Phosphoribosyl)-5-amino-4-imidazolecarboxamide. 1-(5'-Phosphoribosyl)-5-amino-4-(N-succinocarboxamide)-imidazole <=> Fumarate + 1-(5'-Phosphoribosyl)-5-amino-4-imidazolecarboxamide (R04559, EC 4.3.2.2). Catalysed by adenylosuccinate lyase: purB.
(10) 1-(5'-Phosphoribosyl)-5-amino-4-imidazolecarboxamide => 1-(5'-Phosphoribosyl)-5-formamido-4-imidazolecarboxamide. 10-Formyltetrahydrofolate + 1-(5'-Phosphoribosyl)-5-amino-4-imidazolecarboxamide <=> Tetrahydrofolate + 1-(5'-Phosphoribosyl)-5-formamido-4-imidazolecarboxamide (R04560, EC 2.1.2.3). Catalysed by phosphoribosylaminoimidazolecarboxamide formyltransferase / IMP cyclohydrolase: purH (A5482_002485).
(11) 1-(5'-Phosphoribosyl)-5-formamido-4-imidazolecarboxamide <=> IMP. IMP + H2O <=> 1-(5'-Phosphoribosyl)-5-formamido-4-imidazolecarboxamide (R01127, EC 3.5.4.10). Catalysed by phosphoribosylaminoimidazolecarboxamide formyltransferase / IMP cyclohydrolase: purH.

[Guanine ribonucleotide biosynthesis, IMP => GDP,GTP (module M00050, partly present)]
(1) IMP => Xanthosine 5'-phosphate. Reaction R01130.
(2) Xanthosine 5'-phosphate => GMP. ATP + Xanthosine 5'-phosphate + Ammonia <=> AMP + Diphosphate + GMP (R01230, EC 6.3.5.2). Catalysed by GMP synthase (glutamine-hydrolysing): guaA (A5482_008400). Alternatively: ATP + Xanthosine 5'-phosphate + L-Glutamine + H2O <=> AMP + Diphosphate + GMP + L-Glutamate (R01231, EC 6.3.5.2). Catalysed by GMP synthase (glutamine-hydrolysing): guaA.
(3) GMP <=> GDP. ATP + GMP <=> ADP + GDP (R00332, EC 2.7.4.8). Catalysed by guanylate kinase: gmk (A5482_005670).
(4) GDP <=> GTP. ATP + GDP <=> ADP + GTP (R00330, EC 2.7.4.6). Catalysed by nucleoside-diphosphate kinase: ndk.

[Adenine ribonucleotide degradation, AMP => Urate (module M00958, partly present)]
(1) AMP => IMP. Reaction R00181.
(2) IMP => Inosine. IMP + H2O <=> Inosine + Orthophosphate (R01126, EC 3.1.3.5). Catalysed by 5'/3'-nucleotidase: surE (A5482_012860), surE (A5482_014165).
(3) From the substrate of step 1: AMP => Adenosine. AMP + H2O <=> Adenosine + Orthophosphate (R00183, EC 3.1.3.5). Catalysed by 5'/3'-nucleotidase: surE.
(4) Adenosine => Inosine. Adenosine + H2O <=> Inosine + Ammonia (R01560, EC 3.5.4.4). Catalysed by purine-nucleoside/S-methyl-5'-thioadenosine phosphorylase / adenosine deaminase: pgeF (A5482_004035).
(5) Inosine <=> Hypoxanthine. Inosine + Orthophosphate <=> Hypoxanthine + alpha-D-Ribose 1-phosphate (R01863, EC 2.4.2.1). Catalysed by purine-nucleoside/S-methyl-5'-thioadenosine phosphorylase / adenosine deaminase: pgeF.
(6) Hypoxanthine => Xanthine. Reaction R01768 or R01769.
(7) Xanthine => Urate. Reaction R02103 or R02107.

[Guanine ribonucleotide degradation, GMP => Urate (module M00959, partly present)]
(1) GMP => Guanosine. GMP + H2O <=> Guanosine + Orthophosphate (R01227, EC 3.1.3.5). Catalysed by 5'/3'-nucleotidase: surE.
(2) Guanosine <=> Guanine. Guanosine + Orthophosphate <=> Guanine + alpha-D-Ribose 1-phosphate (R02147, EC 2.4.2.1). Catalysed by purine-nucleoside/S-methyl-5'-thioadenosine phosphorylase / adenosine deaminase: pgeF.
(3) Guanine => Xanthine. Reaction R01676.
(4) Xanthine => Urate. Reaction R02103 or R02107.

[Further reactions]
1-(5'-Phosphoribosyl)-5-amino-4-imidazolecarboxamide <=> 5-Amino-4-imidazolecarboxyamide. 1-(5'-Phosphoribosyl)-5-amino-4-imidazolecarboxamide + Diphosphate <=> 5-Amino-4-imidazolecarboxyamide + 5-Phospho-alpha-D-ribose 1-diphosphate (R04378, EC 2.4.2.7). Catalysed by adenine phosphoribosyltransferase: A5482_008170.
dAMP <=> dADP. ATP + dAMP <=> ADP + dADP (R01547, EC 2.7.4.3). Catalysed by adenylate kinase: A5482_009860.
dADP <=> dATP. ATP + dADP <=> ADP + dATP (R01137, EC 2.7.4.6). Catalysed by nucleoside-diphosphate kinase: ndk.
dAMP <=> Deoxyadenosine. dAMP + H2O <=> Deoxyadenosine + Orthophosphate (R02088, EC 3.1.3.5). Catalysed by 5'/3'-nucleotidase: surE.
AMP <=> Adenine. AMP + Diphosphate <=> Adenine + 5-Phospho-alpha-D-ribose 1-diphosphate (R00190, EC 2.4.2.7). Catalysed by adenine phosphoribosyltransferase: A5482_008170.
Adenosine <=> Adenine. Adenosine + Orthophosphate <=> Adenine + alpha-D-Ribose 1-phosphate (R01561, EC 2.4.2.1). Catalysed by purine-nucleoside/S-methyl-5'-thioadenosine phosphorylase / adenosine deaminase: pgeF.
Xanthosine 5'-phosphate => Xanthosine. Xanthosine 5'-phosphate + H2O <=> Xanthosine + Orthophosphate (R02719, EC 3.1.3.5). Catalysed by 5'/3'-nucleotidase: surE.
dGDP <=> dGTP. ATP + dGDP <=> ADP + dGTP (R01857, EC 2.7.4.6). Catalysed by nucleoside-diphosphate kinase: ndk.
dGTP => dGMP. dGTP + H2O <=> dGMP + Diphosphate (R01855, EC 3.6.1.-). Catalysed by XTP/dITP diphosphohydrolase: rdgB (A5482_009635).
dGMP <=> Deoxyguanosine. dGMP + H2O <=> Deoxyguanosine + Orthophosphate (R01968, EC 3.1.3.5). Catalysed by 5'/3'-nucleotidase: surE.
dGMP <=> dGDP. ATP + dGMP <=> ADP + dGDP (R02090, EC 2.7.4.8). Catalysed by guanylate kinase: gmk.
N6-Succino-2-amino-2'-deoxyadenylate => dZMP. N6-Succino-2-amino-2'-deoxyadenylate <=> dZMP + Fumarate (R12851, EC 4.3.2.2). Catalysed by adenylosuccinate lyase: purB.
dZMP => dZDP. dZMP + ATP <=> dZDP + ADP (R12852, EC 2.7.4.8). Catalysed by guanylate kinase: gmk.
dZDP => dZTP. dZDP + ATP <=> dZTP + ADP (R12853, EC 2.7.4.6). Catalysed by nucleoside-diphosphate kinase: ndk.
IDP <=> ITP. ATP + IDP <=> ADP + ITP (R00722, EC 2.7.4.6). Catalysed by nucleoside-diphosphate kinase: ndk.
ITP => IMP. ITP + H2O <=> IMP + Diphosphate (R00720, EC 3.6.1.66). Catalysed by XTP/dITP diphosphohydrolase: rdgB.
XTP => Xanthosine 5'-phosphate. XTP + H2O <=> Xanthosine 5'-phosphate + Diphosphate (R02720, EC 3.6.1.66). Catalysed by XTP/dITP diphosphohydrolase: rdgB.
dIDP <=> dITP. ATP + dIDP <=> ADP + dITP (R03530, EC 2.7.4.6). Catalysed by nucleoside-diphosphate kinase: ndk.
dITP => 2'-Deoxyinosine 5'-phosphate. dITP + H2O <=> 2'-Deoxyinosine 5'-phosphate + Diphosphate (R03531, EC 3.6.1.66). Catalysed by XTP/dITP diphosphohydrolase: rdgB.
3'-AMP => Adenosine. 3'-AMP + H2O <=> Adenosine + Orthophosphate (R01562, EC 3.1.3.6). Catalysed by 5'/3'-nucleotidase: surE.
Guanosine 3'-phosphate => Guanosine. Guanosine 3'-phosphate + H2O <=> Guanosine + Orthophosphate (R02148, EC 3.1.3.6). Catalysed by 5'/3'-nucleotidase: surE.
Sulfate => Adenylyl sulfate. ATP + Sulfate <=> Diphosphate + Adenylyl sulfate (R00529, EC 2.7.7.4). Catalysed by sulfate adenylyltransferase: sat (A5482_000485).
Adenylyl sulfate => 3'-Phosphoadenylyl sulfate. ATP + Adenylyl sulfate <=> ADP + 3'-Phosphoadenylyl sulfate (R00509, EC 2.7.1.25). Catalysed by adenylylsulfate kinase: cysC (A5482_011685).

[Modules complete in this genome]
Adenine ribonucleotide biosynthesis, IMP => ADP,ATP (M00049)
